Development C. militaris GSMM  (PanyawarinSoommat/Development-Cordyceps-militaris): Aminoacyl tRNA biosynthesis
Organism: an organism or community that the file does not name
33 reactions and 43 genes.

reaction | equation | compartment | EC | gene rule | PMID
L-alanine:tRNA(Ala) ligase (AMP-forming) | l-alanine + atp + transfer rna -> l-alanyl-trna(ala) + amp + diphosphate | cytosol | - | CCM_05475 | -
L-aspartate:tRNA(Asp) ligase (AMP-forming) | l-aspartate + atp + transfer rna -> amp + l-aspartyl-trna(asp) + diphosphate | cytosol | - | CCM_01094 or CCM_02981 or CCM_03248 | -
L-aspartate:tRNA(Asp) ligase (AMP-forming) | l-aspartate + atp + transfer rna -> amp + l-aspartyl-trna(asp) + diphosphate | mitochondria | - | CCM_01094 or CCM_02981 | -
L-asparagine:tRNA(Asn) ligase (AMP-forming) | l-asparagine + atp + transfer rna -> amp + l-asparaginyl-trna(asn) + diphosphate | mitochondria | - | CCM_01368 | -
L-asparagine:tRNA(Asn) ligase (AMP-forming) | l-asparagine + atp + transfer rna -> amp + l-asparaginyl-trna(asn) + diphosphate | cytosol | - | CCM_00977 or CCM_08773 | -
Asp-tRNA(Asn):L-glutamine amido-ligase (ADP-forming) | adp + l-asparaginyl-trna(asn) + l-glutamate + phosphate -> l-aspartyl-trna(asn) + atp + l-glutamine + h2o | cytosol | - | CCM_05240 or CCM_01003 | -
L-glutamine:tRNA(Gln) ligase (AMP-forming) | atp + l-glutamine + transfer rna -> amp + l-glutaminyl-trna(gln) + diphosphate | cytosol | - | CCM_05656 or CCM_05672 | -
glutamate 5-kinase | atp + l-glutamate -> adp + d-alpha-glutamyl phosphate | cytosol | - | CCM_02626 | -
L-arginine:tRNA(Arg) ligase (AMP-forming) | l-arginine + atp + transfer rna -> amp + l-arginyl-trna(arg) + diphosphate | cytosol | - | CCM_00078 | -
L-proline:tRNA(Pro) ligase (AMP-forming) | atp + l-proline + transfer rna -> amp + diphosphate + l-prolyl-trna(pro) | cytosol | - | CCM_00895 or CCM_06645 | -
L-cysteine:tRNA(Cys) ligase (AMP-forming) | atp + l-cysteine + transfer rna -> amp + l-cysteinyl-trna(cys) + diphosphate | cytosol | - | CCM_08883 | -
L-glutamate:tRNA(Glu) ligase (AMP-forming) | atp + l-glutamate + transfer rna -> amp + l-glutamyl-trna(glu) + diphosphate | mitochondria | - | CCM_09428 | -
L-glutamate:tRNA(Glu) ligase (AMP-forming) | atp + l-glutamate + transfer rna -> amp + l-glutamyl-trna(glu) + diphosphate | cytosol | - | CCM_01939 or CCM_07973 | -
L-glutamine:tRNA(Gln) ligase (AMP-forming) | atp + l-glutamine + transfer rna -> amp + l-glutaminyl-trna(gln) + diphosphate | mitochondria | - | CCM_01003 | -
L-serine:tRNA(Ser) ligase (AMP-forming) | atp + l-serine + transfer rna -> amp + diphosphate + l-seryl-trna(ser) | cytosol | - | CCM_01776 or CCM_03943 | -
glycine:tRNA(Gly) ligase (AMP-forming) | atp + glycine + transfer rna -> amp + glycyl-trna(gly) + diphosphate | cytosol | - | CCM_02628 or CCM_04685 | -
L-threonine:tRNA(Thr) ligase (AMP-forming) | atp + l-threonine + transfer rna -> amp + diphosphate + l-threonyl-trna(thr) | mitochondria | - | CCM_00105 or CCM_06949 | -
L-threonine:tRNA(Thr) ligase (AMP-forming) | atp + l-threonine + transfer rna -> amp + diphosphate + l-threonyl-trna(thr) | cytosol | - | CCM_00105 or CCM_06949 | -
L-histidine:tRNA(His) ligase (AMP-forming) | atp + l-histidine + transfer rna -> amp + l-histidyl-trna(his) + diphosphate | cytosol | - | CCM_02343 | -
L-isoleucine:tRNA(Ile) ligase (AMP-forming) | atp + l-isoleucine + transfer rna -> amp + l-isoleucyl-trna(ile) + diphosphate | cytosol | - | CCM_07464 | -
L-isoleucine:tRNA(Ile) ligase (AMP-forming) | atp + l-isoleucine + transfer rna -> amp + l-isoleucyl-trna(ile) + diphosphate | mitochondria | - | CCM_04746 | -
L-valine:tRNAVal ligase (AMP-forming) | atp + l-valine + transfer rna -> amp + diphosphate + l-valyl-trna(val) | cytosol | - | CCM_06387 | -
L-leucine:tRNA(Leu) ligase (AMP-forming) | atp + l-leucine + transfer rna -> amp + l-leucyl-trna(leu) + diphosphate | cytosol | - | CCM_00227 or CCM_05622 | -
L-lysine:tRNALys ligase (AMP-forming) | atp + l-lysine + transfer rna -> amp + diphosphate + l-lysyl-trna(lys) | cytosol | - | CCM_00818 or CCM_05434 | -
L-methionine:tRNAMet ligase (AMP-forming) | atp + l-methionine + transfer rna -> amp + diphosphate + l-methionyl-trna(met) | cytosol | - | CCM_07913 | -
L-methionine:tRNAMet ligase (AMP-forming) | atp + l-methionine + transfer rna -> amp + diphosphate + l-methionyl-trna(met) | mitochondria | - | CCM_07913 | -
L-tyrosine:tRNA(Tyr) ligase (AMP-forming) | atp + l-tyrosine + transfer rna -> amp + diphosphate + l-tyrosyl-trna(tyr) | cytosol | - | CCM_04882 | -
L-tyrosine:tRNA(Tyr) ligase (AMP-forming) | atp + l-tyrosine + transfer rna -> amp + diphosphate + l-tyrosyl-trna(tyr) | mitochondria | - | CCM_00100 | -
L-tryptophan -tRNA(Trp) ligase (AMP-forming) | atp + l-tryptophan + transfer rna -> amp + diphosphate + l-tryptophanyl-trna(trp) | cytosol | - | CCM_05857 | -
L-phenylalanine:tRNA(Ala) ligase (AMP-forming) | atp + l-phenylalanine + transfer rna -> amp + l-phenylalanyl-trna(phe) + diphosphate | cytosol | - | (CCM_04421 and CCM_06198) or CCM_07403 | -
L-tryptophan:tRNA(Trp) ligase (AMP-forming) | atp + l-tryptophan + transfer rna -> amp + diphosphate + l-tryptophanyl-trna(trp) | mitochondria | - | CCM_05821 | -
L-Methionine:tRNAMet ligase (AMP-forming) | atp + l-methionine + trna(met) -> amp + diphosphate + l-methionyl-trna | cytosol | - | CCM_00011 or CCM_07913 | -
tRNA(Ala)-adenine37 aminohydrolase | h2o + trna(ala) adenine -> nh3 + trna(ala) hypoxanthine | cytosol | - | CCM_03277 | -